Cardiolipin Biosynthesis CL(18:2(9Z,12Z)/18:4(6Z,9Z,12Z,15Z)/18:1(9Z)/20:4(5Z,8Z,11Z,14Z)) (SMP0657735)

Organism: Rattus norvegicus
Category: Metabolite Pathway / Metabolic

Summary
Cardiolipin (CL) is an important component of the inner mitochondrial membrane where it constitutes about 20% of the total lipid composition. It is essential for the optimal function of numerous enzymes that are involved in mitochondrial energy metabolism (Wikipedia). Cardiolipin biosynthesis occurs mainly in the mitochondria, but there also exists an alternative synthesis route for CDP-diacylglycerol that takes place in the endoplasmic reticulum. This second route may supplement this pathway. All membrane-localized enzymes are coloured dark green in the image. First, dihydroxyacetone phosphate (or glycerone phosphate) from glycolysis is used by the cytosolic enzyme glycerol-3-phosphate dehydrogenase [NAD(+)] to synthesize sn-glycerol 3-phosphate. Second, the mitochondrial outer membrane enzyme glycerol-3-phosphate acyltransferase esterifies an acyl-group to the sn-1 position of sn-glycerol 3-phosphate to form 1-acyl-sn-glycerol 3-phosphate (lysophosphatidic acid or LPA). Third, the enzyme 1-acyl-sn-glycerol-3-phosphate acyltransferase converts LPA into phosphatidic acid (PA or 1,2-diacyl-sn-glycerol 3-phosphate) by esterifying an acyl-group to the sn-2 position of the glycerol backbone. PA is then transferred to the inner mitochondrial membrane to continue cardiolipin synthesis. Fourth, magnesium-dependent phosphatidate cytidylyltransferase catalyzes the conversion of PA into CDP-diacylglycerol. Fifth, CDP-diacylglycerol--glycerol-3-phosphate 3-phosphatidyltransferase synthesizes phosphatidylglycerophosphate (PGP). Sixth, phosphatidylglycerophosphatase and protein-tyrosine phosphatase dephosphorylates PGP to form phosphatidylglycerol (PG). Last, cardiolipin synthase catalyzes the synthesis of cardiolipin by transferring a phosphatidyl group from a second CDP-diacylglycerol to PG. It requires a divalent metal cation cofactor.

References
PMID 15057822, PMID 22673903, PMID 15489334, PMID 15632090